adenosine nucleotides degradation I in Oribacterium sinus F0268
Subsystem of Generated by homology with MetaCyc database (JunGeng/Microbiota-D3), a genome-scale metabolic model of Oribacterium sinus F0268. It holds 3 reactions and 4 genes.

reaction | equation | compartment | EC | gene rule | PMID
IMP-DEHYDROG-RXN: IMP dehydrogenase;inosine-5'-monophosphate dehydrogenase;inosine 5'-monophosphate dehydrogenase | IMP + NAD+ + H2O ⇌ NADH + H+ + XMP | system | 1.1.1.205 | WP_007157458.1 | -
RXN-7682: hypoxanthine hydroxylase;hypoxanthine dehydrogenase | hypoxanthine + NAD+ + H2O → NADH + H+ + xanthine | system | 1.17.1.4 | WP_007157739.1 or WP_007157740.1 or WP_040649404.1 | -
RXN0-901: xanthine:NAD+ oxidoreductase;xanthine dehydrogenase | NAD+ + H2O + xanthine ⇌ NADH + H+ + urate | system | 1.17.1.4 | WP_007157739.1 or WP_007157740.1 or WP_040649404.1 | -